One subsystem of 1261061.4 (emmamglass/bacterialvaginosis_interactions), a genome-scale metabolic model of Gardnerella pickettii JCP7719: 15 reactions and 17 genes.
The model file names no subsystems; reactions are grouped by the subsystem or pathway that their identifiers have in BiGG, VMH, KEGG or MetaCyc, so a group may be only a fragment of its pathway.
Gene identifiers with a prefix, such as gvg:HMPREF0421_20527, appear to be sequence matches in KEGG and can belong to other species.

1. 3-Mercaptolactate:NAD+ oxidoreductase, EC 1.1.1.27
   3-Mercaptolactate + NAD <-> Mercaptopyruvate + NADH + H+  (cytosol)
   Genes: gvg:HMPREF0421_20527 or gva:HMPREF0424_0663

2. CGT, EC 2.6.1.1, 2.6.1.3
   L-Glutamate + Mercaptopyruvate <-> 2-Oxoglutarate + L-Cysteine  (cytosol)
   Genes: gvg:HMPREF0421_20325

3. L-Cysteate:2-oxoglutarate aminotransferase, EC 2.6.1.1
   L-Cysteate + 2-Oxoglutarate <-> 3-Sulfopyruvate + L-Glutamate  (cytosol)
   Genes: gvg:HMPREF0421_20325

4. 3-Sulfino-L-Alanine:2-Oxoglutarate Aminotransferase, EC 2.6.1.1
   3-Sulfinoalanine + 2-Oxoglutarate <-> 3-Sulfinopyruvate + L-Glutamate  (cytosol)
   Genes: gvg:HMPREF0421_20325

5. Serine Acetyltransferase, EC 2.3.1.30
   Acetyl-CoA + L-Serine <-> O-Acetyl-L-serine + CoA  (cytosol)
   Genes: gvh:HMPREF9231_0552 or mpl:Mpal_1220

6. Cysteine Synthase, EC 2.5.1.47, 2.5.1.65
   H2S + O-Acetyl-L-serine -> Acetate + L-Cysteine  (cytosol)
   Genes: gva:HMPREF0424_0549 or pfla:Pflav_073950

7. 5'-methylthioadenosine nucleosidase, EC 3.2.2.16, 3.2.2.9
   H2O + 5-Methylthioadenosine <-> 5-Methylthio-D-ribose + Adenine  (cytosol)
   Genes: gvg:HMPREF0421_20379 or gvh:HMPREF9231_1204

8. S-Adenosyl-L-homocysteine homocysteinylribohydrolase, EC 3.2.2.9
   H2O + S-Adenosyl-homocysteine <-> S-Ribosylhomocysteine + Adenine  (cytosol)
   Genes: gvg:HMPREF0421_20379 or gvh:HMPREF9231_1204

9. S-(5-deoxy-D-ribos-5-yl)-L-homocysteine homocysteine-lyase[(4S)-4,5-dihydroxypentan-2,3-dione-forming], EC 4.4.1.21
   S-Ribosylhomocysteine -> N-(3-Oxododecanoyl)homoserine lactone + Homocysteine  (cytosol)
   Genes: gvg:HMPREF0421_20913

10. ADENOSYLHOMOCYSTEINASE-RXN, EC 3.3.1.1
   S-Adenosyl-homocysteine + H2O <-> Homocysteine + Adenosine  (cytosol)
   Genes: gvh:HMPREF9231_1173

11. 5-Methyltetrahydrofolate:L-homocysteine S-methyltransferase, EC 2.1.1.13
   Homocysteine + 5-Methyltetrahydrofolate <-> L-Methionine + Tetrahydrofolate  (cytosol)
   Genes: daa:AKL17_2636

12. Methionine Adenosyltransferase, EC 2.5.1.6
   H2O + ATP + L-Methionine -> S-Adenosyl-L-methionine + Phosphate + PPi + H+  (cytosol)
   Genes: geq:CG018_04705 or gvh:HMPREF9231_0802

13. DNA (cytosine-5-)-methyltransferase, EC 2.1.1.37
   DNA cytosine + S-Adenosyl-L-methionine <-> DNA 5-methylcytosine + S-Adenosyl-homocysteine + H+  (cytosol)
   Genes: plh:VT85_23895

14. 5-Methyltetrahydropteroyltriglutamate---Homocysteine S-Methyltransferase, EC 2.1.1.14
   Homocysteine + 5-Methyltetrahydropteroyltri-L-glutamate -> L-Methionine + Tetrahydropteroyltri-L-glutamate  (cytosol)
   Genes: gvh:HMPREF9231_0819

15. L-Serine hydro-lyase (deaminating), EC 4.3.1.17
   L-Serine <-> Dehydroalanine + H2O  (cytosol)
   Genes: gvg:HMPREF0421_20456

Genes: gvg:HMPREF0421_20527, gva:HMPREF0424_0663, gvh:HMPREF9231_1173, gvh:HMPREF9231_0552, mpl:Mpal_1220, gvg:HMPREF0421_20379, gvh:HMPREF9231_1204, gva:HMPREF0424_0549, pfla:Pflav_073950, gvg:HMPREF0421_20456, gvg:HMPREF0421_20325, daa:AKL17_2636, geq:CG018_04705, gvh:HMPREF9231_0802, plh:VT85_23895, gvg:HMPREF0421_20913, gvh:HMPREF9231_0819

Subsystem: Cysteine and methionine metabolism